451.12 (emmamglass/PATHGENN): Arginine and proline metabolism
Organism: Legionella micdadei
30 reactions and 34 genes.
The model file names no subsystems; reactions are grouped by the subsystem or pathway that their identifiers have in BiGG, VMH, KEGG or MetaCyc, so a group may be only a fragment of its pathway.
The model names genes by KEGG entries, such as tmc:LMI_1889. These are probably homologs, not this organism's own genes.

1. N-Succinyl-L-Glutamate 5-Semialdehyde:Nad+ Oxidoreductase, EC 1.2.1.-, 1.2.1.71
   N-Succinyl-L-glutamate 5-semialdehyde + H2O + NAD ⇌ N-Succinyl-L-glutamate + NADH + 2 H+  (cytosol)
   Genes: tmc:LMI_1889

2. N-acetyl-L-citrulline amidohydrolase, EC 3.5.1.16
   N-Acetyl-L-citrulline + H2O ⇌ Citrulline + Acetate  (cytosol)
   Genes: tmc:LMI_3028 or tmc:LMI_2375

3. 2-N-acetyl-L-ornithine amidohydrolase, EC 3.5.1.14, 3.5.1.16
   N-Acetylornithine + H2O ⇌ Ornithine + Acetate  (cytosol)
   Genes: tmc:LMI_3028 or tmc:LMI_2375

4. L-Ornithine Ammonia-Lyase (Cyclizing; L-Proline-Forming), EC 4.3.1.12
   Ornithine → L-Proline + NH3  (cytosol)
   Genes: car:cauri_1343 or smx:SM11_pC1543

5. 1-pyrroline-5-carboxylate reductase, EC 1.5.1.2
   NADP + L-Proline ⇌ 1-Pyrroline-5-carboxylate + NADPH + 2 H+  (cytosol)
   Genes: tmc:LMI_2646 or aka:TKWG_11425

6. 1-pyrroline-5-carboxylate reductase, EC 1.5.1.2
   NAD + L-Proline ⇌ NADH + 2 H+ + 1-Pyrroline-5-carboxylate  (cytosol)
   Genes: tmc:LMI_2646 or aka:TKWG_11425

7. Carbamoyl-phosphate:L-ornithine carbamoyltransferase, EC 2.1.3.3
   Ornithine + Carbamoylphosphate → Phosphate + H+ + Citrulline  (cytosol)
   Genes: rgn:RGna_12855 or csci:HDCHBGLK_00892

8. Ornithine Decarboxylase, EC 4.1.1.17
   Ornithine + H+ → CO2 + Putrescine  (cytosol)
   Genes: nsh:GXM_10276

9. Acetyl-Coa:Putrescine N-Acetyltransferase, EC 2.3.1.57
   Acetyl-CoA + Putrescine → N-Acetylputrescine + CoA + H+  (cytosol)
   Genes: tje:TJEJU_1816 or asx:CDL62_03060 or lcn:C270_02020 or lul:LPB138_00030

10. L-erythro-4-Hydroxyglutamate:2-oxoglutarate aminotransferase, EC 2.6.1.1, 2.6.1.23
   (2S,4R)-2-amino-4-hydroxypentanedioate + 2-Oxoglutarate ⇌ (2R)-2-hydroxy-4-oxopentanedioate + L-Glutamate  (cytosol)
   Genes: tmc:LMI_0039

11. 2-N-acetyl-L-ornithine:2-oxoglutarate 5-aminotransferase, EC 2.6.1.11
   2-Oxoglutarate + N-Acetylornithine ⇌ 2-Acetamido-5-oxopentanoate + L-Glutamate  (cytosol)
   Genes: tmc:LMI_3066

12. Amino-Acid N-Acetyltransferase, EC 2.3.1.1
   Acetyl-CoA + L-Glutamate → N-Acetyl-L-glutamate + CoA + H+  (cytosol)
   Genes: bcz:BCE33L0727 or gry:D7I44_14815 or kst:KSMBR1_0807

13. ATP-L-glutamate 5-phosphotransferase, EC 2.7.2.11
   ATP + L-Glutamate ⇌ ADP + L-Glutamyl 5-phosphate  (cytosol)
   Genes: tmc:LMI_3095

14. Glutamate-5-Semialdehyde Dehydrogenase, Glyoxysome, EC 1.2.1.41
   L-Glutamyl 5-phosphate + NADPH + H+ → L-Glutamate5-semialdehyde + NADP + Phosphate  (cytosol)
   Genes: tmc:LMI_3094

15. L-Glutamate 5-semialdehyde:NAD+ oxidoreductase, EC 1.2.1.88, 1.5.1.12
   H2O + NAD + L-Glutamate5-semialdehyde ⇌ NADH + L-Glutamate + 2 H+  (cytosol)
   Genes: tmc:LMI_1881

16. N4-Acetylaminobutanal:NAD+ oxidoreductase, EC 1.2.1.3
   N4-Acetylaminobutanal + H2O + NAD ⇌ 4-Acetamidobutanoate + NADH + 2 H+  (cytosol)
   Genes: tmc:LMI_1553

17. 4-Aminobutyraldehyde:NAD+ oxidoreductase, EC 1.2.1.3
   4-Aminobutanal + H2O + NADP ⇌ GABA + NADPH + 2 H+  (cytosol)
   Genes: tmc:LMI_1553

18. 1-pyrroline dehydrogenase, EC 1.2.1.-, 1.2.1.19, 1.2.1.3
   H2O + NAD + 4-Aminobutanal ⇌ NADH + 2 H+ + GABA  (cytosol)
   Genes: tmc:LMI_1553

19. ARGDC, EC 4.1.1.19
   L-Arginine + H+ ⇌ CO2 + Agmatine  (cytosol)
   Genes: tmc:LMI_0959

20. AGMATINE-DEIMINASE-RXN, EC 3.5.3.12
   Agmatine + H2O → NH3 + N-Carbamoylputrescine  (cytosol)
   Genes: tmc:LMI_0958

21. N-Carbamoylputrescine amidohydrolase, EC 3.5.1.53
   N-Carbamoylputrescine + H2O + 2 H+ → CO2 + NH3 + Putrescine  (cytosol)
   Genes: tmc:LMI_0960

22. 4-Guanidinobutanamide amidohydrolase, EC 3.5.1.4
   4-Guanidinobutanamide + H2O → 4-Guanidinobutanoate + NH3  (cytosol)
   Genes: vei:Veis_0353 or tmc:LMI_0163 or lagg:B0E33_10030

23. HPROa, EC 1.5.1.2
   trans-4-Hydroxy-L-proline + NAD ⇌ 3-Hydroxy-L-1-pyrroline-5-carboxylate + NADH + 2 H+  (cytosol)
   Genes: tmc:LMI_2646 or aka:TKWG_11425

24. L-hydroxyproline dehydrogenase (NADP), EC 1.5.1.2
   NADP + trans-4-Hydroxy-L-proline ⇌ NADPH + 2 H+ + 3-Hydroxy-L-1-pyrroline-5-carboxylate  (cytosol)
   Genes: tmc:LMI_2646 or aka:TKWG_11425

25. Urea-1-carboxylate amidohydrolase, EC 3.5.1.54
   Allophanate + H2O + 3 H+ → 2 CO2 + 2 NH3  (cytosol)
   Genes: ndp:E2C04_14660

26. Succinyl-Coa:L-Arginine N2-Succinyltransferase, EC 2.3.1.109
   L-Arginine + Succinyl-CoA → N2-Succinyl-L-arginine + CoA + H+  (cytosol)
   Genes: tmc:LMI_1888

27. N2-Succinyl-L-Arginine Iminohydrolase (Decarboxylating), EC 2.6.1.69, 3.5.3.23
   2 H2O + 2 H+ + N2-Succinyl-L-arginine → N2-Succinyl-L-ornithine + CO2 + 2 NH3  (cytosol)
   Genes: tmc:LMI_1890

28. D-Aspartate:2-oxoglutarate aminotransferase, EC 2.6.1.21
   D-Aspartate + 4-Hydroxy-2-oxoglutarate ⇌ 4-Hydroxy-L-glutamate + Oxaloacetate  (cytosol)
   Genes: tmc:LMI_1530

29. L-erythro-4-Hydroxyglutamate:NAD+ oxidoreductase, EC 1.5.1.12, 1.5.99.8
   NADH + 2 H+ + 4-Hydroxy-L-glutamate ⇌ L-4-Hydroxyglutamatesemialdehyde + H2O + NAD  (cytosol)
   Genes: tmc:LMI_1881

30. Creatinine amidohydrolase, EC 3.5.2.10
   Creatinine + H2O ⇌ Creatine  (cytosol)
   Genes: tmc:LMI_0093